# Metabolic pathways - Acinetobacter guillouiae (part 7 of 7)
KEGG pathway agu01100
Organism: Acinetobacter guillouiae (Prokaryotes > Bacteria > other Gammaproteobacteria > Acinetobacter)
Projected from a reference pathway through KEGG orthologs, so not all of it need apply to this organism.

[Further reactions]
* 4-Aminobutyraldehyde <=> 4-Aminobutanoate. 4-Aminobutyraldehyde + NAD+ + H2O <=> 4-Aminobutanoate + NADH + H+ (R02549, EC 1.2.1.3). Catalysed by aldehyde dehydrogenase (NAD+): AS4_21680, pcd.
* N-Methylputrescine <=> 1-Methylpyrrolinium. N-Methylputrescine + Oxygen + H+ <=> 1-Methylpyrrolinium + Hydrogen peroxide + Ammonia (R04027, EC 1.4.3.21). Catalysed by primary-amine oxidase: tynA.
* Putrescine <=> 4-Aminobutyraldehyde. Putrescine + Pyruvate <=> 4-Aminobutyraldehyde + L-Alanine (R08714, EC 2.6.1.113). Catalysed by putrescine---pyruvate transaminase: AS4_22200, AS4_30050.
* 3,4-Dihydroxymandelaldehyde <=> 3,4-Dihydroxyphenylethyleneglycol. 3,4-Dihydroxyphenylethyleneglycol + NAD+ <=> 3,4-Dihydroxymandelaldehyde + NADH + H+ (R04880, EC 1.1.1.1). Catalysed by S-(hydroxymethyl)glutathione dehydrogenase / alcohol dehydrogenase: frmA; alcohol dehydrogenase: AS4_25490.
* L-Glutamate 5-semialdehyde <=> L-Glutamate. L-Glutamate 5-semialdehyde + NAD+ + H2O <=> L-Glutamate + NADH + H+ (R00245, EC 1.2.1.88). Catalysed by RHH-type transcriptional regulator, proline utilization regulon repressor / proline dehydrogenase / delta 1-pyrroline-5-carboxylate dehydrogenase: putA.
* 3'-Phosphoadenylyl sulfate <=> Adenylyl sulfate. 3'-Phosphoadenylyl sulfate + H2O <=> Adenylyl sulfate + Orthophosphate (R00508, EC 3.1.3.7). Catalysed by 3'(2'), 5'-bisphosphate nucleotidase: cysQ (AS4_24260).
* sn-Glycerol 3-phosphate <=> Glycerone phosphate. sn-Glycerol 3-phosphate + NAD+ <=> Glycerone phosphate + NADH + H+ (R00842, EC 1.1.1.94). Catalysed by glycerol-3-phosphate dehydrogenase (NAD(P)+): gpsA (AS4_25990).
* sn-Glycerol 3-phosphate <=> Glycerone phosphate. sn-Glycerol 3-phosphate + NADP+ <=> Glycerone phosphate + NADPH + H+ (R00844, EC 1.1.1.94). Catalysed by glycerol-3-phosphate dehydrogenase (NAD(P)+): gpsA.
* sn-Glycerol 3-phosphate <=> Glycerol. ATP + Glycerol <=> ADP + sn-Glycerol 3-phosphate (R00847, EC 2.7.1.30). Catalysed by glycerol kinase: glpK (AS4_34930).
* sn-Glycerol 3-phosphate <=> Glycerone phosphate. sn-Glycerol 3-phosphate + FAD <=> Glycerone phosphate + FADH2 (R00848, EC 1.1.5.3). Catalysed by glycerol-3-phosphate dehydrogenase: glpD (AS4_10620).
* 1-Organyl-2-lyso-sn-glycero-3-phosphocholine <=> 1-Radyl-2-acyl-sn-glycero-3-phosphocholine. 1-Radyl-2-acyl-sn-glycero-3-phosphocholine + H2O <=> 1-Organyl-2-lyso-sn-glycero-3-phosphocholine + Carboxylate (R07387, EC 3.1.1.4). Catalysed by phospholipase A1/A2: AS4_24600.
* 1,2-Diacyl-sn-glycerol <=> Phosphatidate. ATP + 1,2-Diacyl-sn-glycerol <=> ADP + Phosphatidate (R02240, EC 2.7.1.107). Catalysed by diacylglycerol kinase (ATP): dgkA (AS4_10710).
* 1-Aminocyclopropane-1-carboxylate <=> 2-Oxobutanoate. 1-Aminocyclopropane-1-carboxylate + H2O <=> 2-Oxobutanoate + Ammonia (R00997, EC 3.5.99.7). Catalysed by 1-aminocyclopropane-1-carboxylate deaminase: AS4_35970.
* Ethanolamine <=> Acetaldehyde. Ethanolamine <=> Acetaldehyde + Ammonia (R00749, EC 4.3.1.7). Catalysed by ethanolamine ammonia-lyase large subunit: eutB (AS4_29130); ethanolamine ammonia-lyase small subunit: eutC (AS4_29120).
* CDP-diacylglycerol <=> Phosphatidylglycerophosphate. CDP-diacylglycerol + sn-Glycerol 3-phosphate <=> CMP + Phosphatidylglycerophosphate (R01801, EC 2.7.8.5). Catalysed by CDP-diacylglycerol---glycerol-3-phosphate 3-phosphatidyltransferase: pgsA (AS4_02760).
* Phosphatidylglycerophosphate <=> Phosphatidylglycerol. Phosphatidylglycerophosphate + H2O <=> Phosphatidylglycerol + Orthophosphate (R02029, EC 3.1.3.27). Catalysed by phosphatidylglycerophosphatase A: pgpA (AS4_00920).
* Cardiolipin <=> Phosphatidylglycerol. Phosphatidylglycerol + Phosphatidylethanolamine <=> Cardiolipin + Ethanolamine (R11062, EC 2.7.8.-). Catalysed by cardiolipin synthase C: pld (AS4_07860), AS4_21310.
* D-Glucose 6-phosphate <=> D-Fructose 6-phosphate (R00771, EC 5.3.1.9). Catalysed by glucose-6-phosphate isomerase: pgi.
* Cys-Gly <=> Glycine + L-Cysteine. Cys-Gly + H2O <=> L-Cysteine + Glycine (R00899, EC 3.4.11.1, 3.4.11.2). Catalysed by leucyl aminopeptidase: pepA (AS4_02810); aminopeptidase N: pepN (AS4_23970).
* Glutathione <=> R-S-Glutathione. RX + Glutathione <=> Halide + R-S-Glutathione (R03522, EC 2.5.1.18). Catalysed by glutathione S-transferase: AS4_01490, AS4_01890, AS4_04130, AS4_09350, AS4_12430, AS4_19200, gst (AS4_26150), gst (AS4_31680), AS4_34190, AS4_43260.
* R-S-Cysteinylglycine <=> S-Substituted L-cysteine. R-S-Cysteinylglycine + H2O <=> S-Substituted L-cysteine + Glycine (R04951, EC 3.4.11.1, 3.4.11.2). Catalysed by leucyl aminopeptidase: pepA; aminopeptidase N: pepN.
* Glutathione disulfide <=> Glutathione. Hydrogen peroxide + 2 Glutathione <=> Glutathione disulfide + 2 H2O (R00274, EC 1.11.1.9). Catalysed by glutathione peroxidase: gpo (AS4_18940), gpo (AS4_41700).
* L-Fuculose 1-phosphate <=> Glycerone phosphate. L-Fuculose 1-phosphate <=> Glycerone phosphate + (S)-Lactaldehyde (R02262, EC 4.1.2.17). Catalysed by L-fuculose-phosphate aldolase: AS4_33740.
* Nitroalkane <=> Nitrite. Ethylnitronate + Oxygen + Reduced FMN <=> Acetaldehyde + Nitrite + FMN + H2O (R00025, EC 1.13.12.16). Catalysed by nitronate monooxygenase: AS4_13550.
* Peptide <=> L-Proline. Peptide + H2O <=> L-Proline + Peptide (R00135, EC 3.4.11.5). Catalysed by proline iminopeptidase: AS4_19350.
* (R)-Malate <=> Pyruvate. (R)-Malate + NAD+ <=> Pyruvate + CO2 + NADH + H+ (R00215, EC 1.1.1.83). Catalysed by tartrate dehydrogenase/decarboxylase / D-malate dehydrogenase: dmlA (AS4_16330).
* L-Asparagine <=> L-Aspartate. L-Asparagine + H2O <=> L-Aspartate + Ammonia (R00485, EC 3.5.1.1, 3.5.1.38). Catalysed by L-asparaginase: ansA (AS4_04540); glutamin-(asparagin-)ase: aspQ.
* Nitrile <=> Ammonia. Nitrile + 2 H2O <=> Carboxylate + Ammonia (R00540, EC 3.5.5.1). Catalysed by nitrilase: AS4_01230.
* ITP <=> IMP. ITP + H2O <=> IMP + Diphosphate (R00720, EC 3.6.1.66). Catalysed by XTP/dITP diphosphohydrolase: AS4_05400; nucleoside triphosphate diphosphatase: AS4_37880.
* ITP <=> IDP. ATP + IDP <=> ADP + ITP (R00722, EC 2.7.4.6). Catalysed by nucleoside-diphosphate kinase: ndk.
* Ethanol <=> Acetaldehyde. Ethanol + NADP+ <=> Acetaldehyde + NADPH + H+ (R00746, EC 1.1.1.2). Catalysed by alcohol/geraniol dehydrogenase (NADP+): alrA (AS4_00600).
* Ethanol <=> Acetaldehyde. Ethanol + NAD+ <=> Acetaldehyde + NADH + H+ (R00754, EC 1.1.1.1). Catalysed by S-(hydroxymethyl)glutathione dehydrogenase / alcohol dehydrogenase: frmA; alcohol dehydrogenase: AS4_25490.
* ADP-ribose <=> D-Ribose 5-phosphate. ADP-ribose + H2O <=> AMP + D-Ribose 5-phosphate (R01054, EC 3.6.1.13, 3.6.1.-). Catalysed by ADP-ribose diphosphatase: nudF (AS4_41030).
* O-Acetyl-L-homoserine <=> L-Homocysteine. O-Acetyl-L-homoserine + Hydrogen sulfide <=> L-Homocysteine + Acetate (R01287, EC 2.5.1.49). Catalysed by O-acetylhomoserine (thiol)-lyase: metY.
* Acyl-[acyl-carrier protein] <=> trans-2,3-Dehydroacyl-[acyl-carrier protein]. Acyl-[acyl-carrier protein] + NADP+ <=> trans-2,3-Dehydroacyl-[acyl-carrier protein] + NADPH + H+ (R01404, EC 1.3.1.10). Catalysed by enoyl-[acyl-carrier protein] reductase I: fabI.
* Cob(I)alamin <=> Cobamide coenzyme. ATP + Cob(I)alamin <=> Triphosphate + Cobamide coenzyme (R01492, EC 2.5.1.17). Catalysed by cob(I)alamin adenosyltransferase: AS4_37700.
* Deoxycytidine <=> dCMP. dCMP + H2O <=> Deoxycytidine + Orthophosphate (R01664, EC 3.1.3.5). Catalysed by 5'/3'-nucleotidase: surE; 5'-nucleotidase / UDP-sugar diphosphatase: AS4_43200.
* Pyridoxal <=> Pyridoxamine. Pyridoxamine + H2O + Oxygen <=> Pyridoxal + Ammonia + Hydrogen peroxide (R01710, EC 1.4.3.5). Catalysed by pyridoxamine 5'-phosphate oxidase: pdxH.
* Pyridoxal <=> Pyridoxine. Pyridoxine + Oxygen <=> Pyridoxal + Hydrogen peroxide (R01711, EC 1.4.3.5). Catalysed by pyridoxamine 5'-phosphate oxidase: pdxH.
* (R)-S-Lactoylglutathione <=> (R)-Lactate. (R)-S-Lactoylglutathione + H2O <=> Glutathione + (R)-Lactate (R01736, EC 3.1.2.6). Catalysed by hydroxyacylglutathione hydrolase: gloB (AS4_26750), AS4_39670.
* 2-Keto-D-gluconic acid <=> D-Gluconic acid. D-Gluconic acid + NADP+ <=> 2-Keto-D-gluconic acid + NADPH + H+ (R01739, EC 1.1.1.215). Catalysed by glyoxylate/hydroxypyruvate/2-ketogluconate reductase: AS4_18820.
* O-Acetyl-L-homoserine <=> L-Homoserine. Acetyl-CoA + L-Homoserine <=> CoA + O-Acetyl-L-homoserine (R01776, EC 2.3.1.31). Catalysed by homoserine O-acetyltransferase/O-succinyltransferase: metX.
* Quinate <=> 3-Dehydroquinate. Quinate + PQQ <=> PQQH2 + 3-Dehydroquinate (R01873, EC 1.1.5.8). Catalysed by quinate dehydrogenase (quinone): quiA.
* O-Acetyl-L-homoserine <=> L-Homocysteine. O-Acetyl-L-homoserine + Thiosulfate + Thioredoxin + H+ <=> L-Homocysteine + Sulfite + Thioredoxin disulfide + Acetate (R02026). Catalysed by O-acetylhomoserine (thiol)-lyase: metY.
* Imidazole-4-acetaldehyde <=> Imidazole-4-acetate. Imidazole-4-acetaldehyde + NAD+ + H2O <=> Imidazole-4-acetate + NADH + H+ (R04065, EC 1.2.1.3). Catalysed by aldehyde dehydrogenase (NAD+): AS4_21680, pcd.
* Arachidonate <=> Phosphatidylcholine. Phosphatidylcholine + H2O <=> 1-Acyl-sn-glycero-3-phosphocholine + Arachidonate (R01317, EC 3.1.1.4). Catalysed by phospholipase A1/A2: AS4_24600.
* Nicotinamide-beta-riboside <=> Nicotinamide D-ribonucleotide. Nicotinamide D-ribonucleotide + H2O <=> Nicotinamide-beta-riboside + Orthophosphate (R02323, EC 3.1.3.5). Catalysed by 5'/3'-nucleotidase: surE; 5'-nucleotidase / UDP-sugar diphosphatase: AS4_43200.
* Nicotinamide D-ribonucleotide <=> NAD+. NAD+ + H2O <=> AMP + Nicotinamide D-ribonucleotide (R00103, EC 3.6.1.22, 3.6.1.9). Catalysed by NAD+ diphosphatase: nudC; nucleoside triphosphate diphosphatase: AS4_37880.
* Nicotinamide D-ribonucleotide <=> NAD+. ATP + Nicotinamide D-ribonucleotide <=> Diphosphate + NAD+ (R00137, EC 2.7.7.1). Catalysed by HTH-type transcriptional regulator, transcriptional repressor of NAD biosynthesis genes: nadR.
* Nicotinamide D-ribonucleotide <=> Nicotinamide. Nicotinamide D-ribonucleotide + Diphosphate <=> Nicotinamide + 5-Phospho-alpha-D-ribose 1-diphosphate (R01271, EC 2.4.2.12). Catalysed by nicotinamide phosphoribosyltransferase: nadV (AS4_09250).
* Nicotinamide D-ribonucleotide <=> Nicotinate D-ribonucleotide. Nicotinamide D-ribonucleotide + H2O <=> Nicotinate D-ribonucleotide + Ammonia (R02322, EC 3.5.1.42). Catalysed by nicotinamide-nucleotide amidase: AS4_22510.
* Nicotinamide-beta-riboside <=> Nicotinamide D-ribonucleotide. ATP + Nicotinamide-beta-riboside <=> ADP + Nicotinamide D-ribonucleotide (R02324, EC 2.7.1.22). Catalysed by HTH-type transcriptional regulator, transcriptional repressor of NAD biosynthesis genes: nadR.
* Deoxyuridine <=> dUMP. dUMP + H2O <=> Deoxyuridine + Orthophosphate (R02102, EC 3.1.3.5). Catalysed by 5'/3'-nucleotidase: surE; 5'-nucleotidase / UDP-sugar diphosphatase: AS4_43200.
* (R)-S-Lactoylglutathione <=> Methylglyoxal. (R)-S-Lactoylglutathione <=> Glutathione + Methylglyoxal (R02530, EC 4.4.1.5). Catalysed by lactoylglutathione lyase: gloA (AS4_16990).
* beta-D-Fructose 6-phosphate <=> alpha-D-Glucose 6-phosphate. alpha-D-Glucose 6-phosphate <=> beta-D-Fructose 6-phosphate (R02740, EC 5.3.1.9). Catalysed by glucose-6-phosphate isomerase: pgi.
* 3-Oxoacyl-[acyl-carrier protein] <=> (3R)-3-Hydroxyacyl-[acyl-carrier protein]. (3R)-3-Hydroxyacyl-[acyl-carrier protein] + NADP+ <=> 3-Oxoacyl-[acyl-carrier protein] + NADPH + H+ (R02767, EC 1.1.1.100). Catalysed by 3-oxoacyl-[acyl-carrier protein] reductase: AS4_14640, AS4_15420, AS4_21240, AS4_25460, AS4_32060, AS4_34150, fabG.
* (3R)-3-Hydroxyacyl-[acyl-carrier protein] <=> trans-2,3-Dehydroacyl-[acyl-carrier protein]. (3R)-3-Hydroxyacyl-[acyl-carrier protein] <=> trans-2,3-Dehydroacyl-[acyl-carrier protein] + H2O (R10208, EC 4.2.1.59). Catalysed by 3-hydroxyacyl-[acyl-carrier-protein] dehydratase: fabZ.
* UDP-N-acetylmuramoyl-L-alanine <=> UDP-N-acetylmuramoyl-L-alanyl-D-glutamate. ATP + UDP-N-acetylmuramoyl-L-alanine + D-Glutamate <=> ADP + Orthophosphate + UDP-N-acetylmuramoyl-L-alanyl-D-glutamate (R02783, EC 6.3.2.9). Catalysed by UDP-N-acetylmuramoylalanine--D-glutamate ligase: murD (AS4_41090).
* UDP-N-acetylmuramoyl-L-alanyl-gamma-D-glutamyl-L-lysine <=> UDPMurNAc(oyl-L-Ala-D-gamma-Glu-L-Lys-D-Ala-D-Ala). ATP + UDP-N-acetylmuramoyl-L-alanyl-gamma-D-glutamyl-L-lysine + D-Alanyl-D-alanine <=> ADP + Orthophosphate + UDPMurNAc(oyl-L-Ala-D-gamma-Glu-L-Lys-D-Ala-D-Ala) (R04573, EC 6.3.2.10). Catalysed by UDP-N-acetylmuramoyl-tripeptide--D-alanyl-D-alanine ligase: murF.
* UDPMurNAc(oyl-L-Ala-D-gamma-Glu-L-Lys-D-Ala-D-Ala) <=> MurAc(oyl-L-Ala-D-gamma-Glu-L-Lys-D-Ala-D-Ala)-diphospho-undecaprenol. UDPMurNAc(oyl-L-Ala-D-gamma-Glu-L-Lys-D-Ala-D-Ala) + di-trans,poly-cis-Undecaprenyl phosphate <=> UMP + MurAc(oyl-L-Ala-D-gamma-Glu-L-Lys-D-Ala-D-Ala)-diphospho-undecaprenol (R05629, EC 2.7.8.13). Catalysed by phospho-N-acetylmuramoyl-pentapeptide-transferase: mraY.
* MurAc(oyl-L-Ala-D-gamma-Glu-L-Lys-D-Ala-D-Ala)-diphospho-undecaprenol <=> Undecaprenyl-diphospho-N-acetylmuramoyl-(N-acetylglucosamine)-L-alanyl-gamma-D-glutamyl-L-lysyl-D-alanyl-D-alanine. MurAc(oyl-L-Ala-D-gamma-Glu-L-Lys-D-Ala-D-Ala)-diphospho-undecaprenol + UDP-N-acetyl-alpha-D-glucosamine <=> Undecaprenyl-diphospho-N-acetylmuramoyl-(N-acetylglucosamine)-L-alanyl-gamma-D-glutamyl-L-lysyl-D-alanyl-D-alanine + UDP (R05662, EC 2.4.1.227). Catalysed by UDP-N-acetylglucosamine--N-acetylmuramyl-(pentapeptide) pyrophosphoryl-undecaprenol N-acetylglucosamine transferase: murG.
* XTP <=> Xanthosine 5'-phosphate. XTP + H2O <=> Xanthosine 5'-phosphate + Diphosphate (R02720, EC 3.6.1.66). Catalysed by XTP/dITP diphosphohydrolase: AS4_05400.
* Pantetheine <=> Pantetheine 4'-phosphate. ATP + Pantetheine <=> ADP + Pantetheine 4'-phosphate (R02971, EC 2.7.1.33). Catalysed by type III pantothenate kinase: coaX.
* UDP-N-acetylmuramoyl-L-alanine <=> UDP-N-acetylmuramate. ATP + UDP-N-acetylmuramate + L-Alanine <=> ADP + Orthophosphate + UDP-N-acetylmuramoyl-L-alanine (R03193, EC 6.3.2.8). Catalysed by UDP-N-acetylmuramate--alanine ligase: murC (AS4_01630).
* 4-Trimethylammoniobutanal <=> 4-Trimethylammoniobutanoate. 4-Trimethylammoniobutanal + NAD+ + H2O <=> 4-Trimethylammoniobutanoate + NADH + H+ (R03283, EC 1.2.1.3). Catalysed by aldehyde dehydrogenase (NAD+): AS4_21680, pcd.
* 3-Hydroxyphenylacetate <=> 3,4-Dihydroxyphenylacetate. 3-Hydroxyphenylacetate + Oxygen + NADH + H+ <=> 3,4-Dihydroxyphenylacetate + NAD+ + H2O (R03299, EC 1.14.14.9). Catalysed by 4-hydroxyphenylacetate 3-monooxygenase: nphA1.
* 2-Carboxy-2,5-dihydro-5-oxofuran-2-acetate <=> 3-Carboxy-cis,cis-muconate (R03307, EC 5.5.1.2). Catalysed by 3-carboxy-cis,cis-muconate cycloisomerase: pcaB (AS4_11830).
* 3-Carboxy-cis,cis-muconate <=> 3,4-Dihydroxybenzoate. 3,4-Dihydroxybenzoate + Oxygen <=> 3-Carboxy-cis,cis-muconate (R01631, EC 1.13.11.3). Catalysed by protocatechuate 3,4-dioxygenase, alpha subunit: pcaG (AS4_11880); protocatechuate 3,4-dioxygenase, beta subunit: pcaH (AS4_11870).
* 2-Carboxy-2,5-dihydro-5-oxofuran-2-acetate <=> 2-Oxo-2,3-dihydrofuran-5-acetate. 2-Carboxy-2,5-dihydro-5-oxofuran-2-acetate <=> 2-Oxo-2,3-dihydrofuran-5-acetate + CO2 (R03470, EC 4.1.1.44). Catalysed by 4-carboxymuconolactone decarboxylase: pcaC (AS4_11860), AS4_29890, AS4_30760, AS4_34380.
* 3'-AMP <=> Adenosine. 3'-AMP + H2O <=> Adenosine + Orthophosphate (R01562, EC 3.1.3.6). Catalysed by 5'/3'-nucleotidase: surE.
* 3'-UMP <=> Uridine. 3'-UMP + H2O <=> Uridine + Orthophosphate (R01877, EC 3.1.3.6). Catalysed by 5'/3'-nucleotidase: surE.
* Carbamate <=> Carbamoyl phosphate. ATP + Carbamate <=> ADP + Carbamoyl phosphate (R01395, EC 6.3.5.5). Catalysed by carbamoyl-phosphate synthase large subunit: carB; carbamoyl-phosphate synthase small subunit: carA.
* L-Selenocysteine <=> L-Alanine + Hydrogen selenide. L-Selenocysteine + Reduced acceptor <=> Hydrogen selenide + L-Alanine + Acceptor (R03599, EC 4.4.1.16). Catalysed by cysteine desulfurase / selenocysteine lyase: AS4_18250.
* Linoleate <=> Phosphatidylcholine. Phosphatidylcholine + H2O <=> 1-Acyl-sn-glycero-3-phosphocholine + Linoleate (R07064, EC 3.1.1.4). Catalysed by phospholipase A1/A2: AS4_24600.
* Glutaminyl-tRNA <=> L-Glutamine. ATP + L-Glutamine + tRNA(Gln) <=> AMP + Diphosphate + Glutaminyl-tRNA (R03652, EC 6.1.1.18). Catalysed by glutaminyl-tRNA synthetase: glnS (AS4_23400).
* Aminoacetone <=> Methylglyoxal. Aminoacetone + H2O + Oxygen <=> Methylglyoxal + Ammonia + Hydrogen peroxide (R02529, EC 1.4.3.21). Catalysed by primary-amine oxidase: tynA.
* Phylloquinone <=> Phylloquinol. Phylloquinone + NADH + H+ <=> Phylloquinol + NAD+ (R03816, EC 1.6.5.2). Catalysed by NAD(P)H dehydrogenase (quinone): AS4_03010; NAD(P)H dehydrogenase (quinone): wrbA; NAD(P)H dehydrogenase (quinone): qorB.
* Glutaminyl-tRNA <=> L-Glutamyl-tRNA(Gln). Glutaminyl-tRNA + L-Glutamate + Orthophosphate + ADP <=> L-Glutamyl-tRNA(Gln) + L-Glutamine + ATP + H2O (R03905, EC 6.3.5.7). Catalysed by aspartyl-tRNA(Asn)/glutamyl-tRNA(Gln) amidotransferase subunit A: gatA (AS4_32860); aspartyl-tRNA(Asn)/glutamyl-tRNA(Gln) amidotransferase subunit B: gatB (AS4_32870); aspartyl-tRNA(Asn)/glutamyl-tRNA(Gln) amidotransferase subunit C: gatC (AS4_32850).
* 3'-CMP <=> Cytidine. 3'-CMP + H2O <=> Cytidine + Orthophosphate (R02370, EC 3.1.3.6). Catalysed by 5'/3'-nucleotidase: surE.
* 3-Hydroxyisovaleryl-CoA <=> 3-Methylcrotonyl-CoA. 3-Hydroxyisovaleryl-CoA <=> 3-Methylcrotonyl-CoA + H2O (R04137, EC 4.2.1.17). Catalysed by enoyl-CoA hydratase: dcaE, AS4_21910, paaF; 3-hydroxyacyl-CoA dehydrogenase / enoyl-CoA hydratase / 3-hydroxybutyryl-CoA epimerase: fadJ; 3-hydroxyacyl-CoA dehydrogenase / enoyl-CoA hydratase / 3-hydroxybutyryl-CoA epimerase / enoyl-CoA isomerase: fadB.
* 2-Aminoethylphosphonate <=> Phosphonoacetaldehyde. 2-Aminoethylphosphonate + Pyruvate <=> Phosphonoacetaldehyde + L-Alanine (R04152, EC 2.6.1.37). Catalysed by 2-aminoethylphosphonate-pyruvate transaminase: phnW (AS4_30480).
* (2S,3S)-3-Hydroxy-2-methylbutanoyl-CoA <=> 2-Methylacetoacetyl-CoA. (2S,3S)-3-Hydroxy-2-methylbutanoyl-CoA + NAD+ <=> 2-Methylacetoacetyl-CoA + NADH + H+ (R04203, EC 1.1.1.35). Catalysed by 3-hydroxyacyl-CoA dehydrogenase / enoyl-CoA hydratase / 3-hydroxybutyryl-CoA epimerase: fadJ; 3-hydroxyacyl-CoA dehydrogenase / enoyl-CoA hydratase / 3-hydroxybutyryl-CoA epimerase / enoyl-CoA isomerase: fadB.
* (2S,3S)-3-Hydroxy-2-methylbutanoyl-CoA <=> 2-Methylbut-2-enoyl-CoA. (2S,3S)-3-Hydroxy-2-methylbutanoyl-CoA <=> 2-Methylbut-2-enoyl-CoA + H2O (R04204, EC 4.2.1.17). Catalysed by enoyl-CoA hydratase: dcaE, AS4_21910, paaF; 3-hydroxyacyl-CoA dehydrogenase / enoyl-CoA hydratase / 3-hydroxybutyryl-CoA epimerase: fadJ; 3-hydroxyacyl-CoA dehydrogenase / enoyl-CoA hydratase / 3-hydroxybutyryl-CoA epimerase / enoyl-CoA isomerase: fadB.
* 2-Methylbut-2-enoyl-CoA <=> (S)-2-Methylbutanoyl-CoA. (S)-2-Methylbutanoyl-CoA + Acceptor <=> 2-Methylbut-2-enoyl-CoA + Reduced acceptor (R03172, EC 1.3.8.1, 1.3.8.7). Catalysed by butyryl-CoA dehydrogenase: AS4_21920; acyl-CoA dehydrogenase: AS4_14630, AS4_21100, AS4_22600, fadE.
* 4-Hydroxyphenylethanol <=> 4-Hydroxyphenylacetaldehyde. 4-Hydroxyphenylethanol + NAD+ <=> 4-Hydroxyphenylacetaldehyde + NADH + H+ (R04304, EC 1.1.1.90). Catalysed by aryl-alcohol dehydrogenase: areB, AS4_21670.
* O-1-Alk-1-enyl-2-acyl-sn-glycero-3-phosphoethanolamine <=> 1-Alkenyl-2-acylglycerol. O-1-Alk-1-enyl-2-acyl-sn-glycero-3-phosphoethanolamine + H2O <=> 1-Alkenyl-2-acylglycerol + Ethanolamine phosphate (R07381, EC 3.1.4.3). Catalysed by phospholipase C: AS4_34240, AS4_42730.
* 3-(3-Hydroxyphenyl)propanoic acid <=> 3-(2,3-Dihydroxyphenyl)propanoate. 3-(3-Hydroxyphenyl)propanoic acid + Oxygen + NADH + H+ <=> 3-(2,3-Dihydroxyphenyl)propanoate + H2O + NAD+ (R06786, EC 1.14.13.127). Catalysed by 3-(3-hydroxy-phenyl)propionate hydroxylase: AS4_29920.
* Phenylpropanoate <=> cis-3-(Carboxy-ethyl)-3,5-cyclo-hexadiene-1,2-diol. Phenylpropanoate + Oxygen + NADH + H+ <=> cis-3-(Carboxy-ethyl)-3,5-cyclo-hexadiene-1,2-diol + NAD+ (R06782, EC 1.14.12.19). Catalysed by 3-phenylpropionate/trans-cinnamate dioxygenase ferredoxin reductase component: AS4_21650, AS4_33840; 3-phenylpropionate/trans-cinnamate dioxygenase ferredoxin component: AS4_30350.
* 5-Hydroxyindoleacetaldehyde <=> 5-Hydroxyindoleacetate. 5-Hydroxyindoleacetaldehyde + NAD+ + H2O <=> 5-Hydroxyindoleacetate + H+ + NADH (R04903, EC 1.2.1.3). Catalysed by aldehyde dehydrogenase (NAD+): AS4_21680, pcd.
* L-Selenocystathionine <=> Selenohomocysteine. L-Selenocystathionine + H2O <=> Selenohomocysteine + Ammonia + Pyruvate (R04941, EC 4.4.1.13). Catalysed by cysteine-S-conjugate beta-lyase: metC.
* Selenohomocysteine <=> L-Selenomethionine. Selenohomocysteine + 5-Methyltetrahydropteroyltri-L-glutamate <=> L-Selenomethionine + Tetrahydropteroyltri-L-glutamate (R09365, EC 2.1.1.13, 2.1.1.14). Catalysed by 5-methyltetrahydrofolate--homocysteine methyltransferase: metH; 5-methyltetrahydropteroyltriglutamate--homocysteine methyltransferase: metE.
* L-Selenomethionine <=> Selenomethionyl-tRNA(Met). ATP + L-Selenomethionine + tRNA(Met) <=> AMP + Diphosphate + Selenomethionyl-tRNA(Met) (R04773, EC 6.1.1.10). Catalysed by methionyl-tRNA synthetase: metG (AS4_36430).
* Guanosine 3'-phosphate <=> Guanosine. Guanosine 3'-phosphate + H2O <=> Guanosine + Orthophosphate (R02148, EC 3.1.3.6). Catalysed by 5'/3'-nucleotidase: surE.
* trans-3-Chloroacrylic acid <=> trans-3-Chloroallyl aldehyde. trans-3-Chloroallyl aldehyde + H2O <=> trans-3-Chloroacrylic acid + 2 H+ (R05237, EC 1.2.1.3). Catalysed by aldehyde dehydrogenase (NAD+): AS4_21680, pcd.
* trans-3-Chloroallyl aldehyde <=> trans-3-Chloro-2-propene-1-ol. trans-3-Chloro-2-propene-1-ol + NAD+ <=> trans-3-Chloroallyl aldehyde + NADH + H+ (R05233, EC 1.1.1.1). Catalysed by S-(hydroxymethyl)glutathione dehydrogenase / alcohol dehydrogenase: frmA; alcohol dehydrogenase: AS4_25490.
* cis-3-Chloroacrylic acid <=> cis-3-Chloroallyl aldehyde. cis-3-Chloroallyl aldehyde + H2O <=> cis-3-Chloroacrylic acid + 2 H+ (R05238, EC 1.2.1.3). Catalysed by aldehyde dehydrogenase (NAD+): AS4_21680, pcd.
* cis-3-Chloroallyl aldehyde <=> cis-3-Chloro-2-propene-1-ol. cis-3-Chloro-2-propene-1-ol + NAD+ <=> cis-3-Chloroallyl aldehyde + NADH + H+ (R05234, EC 1.1.1.1). Catalysed by S-(hydroxymethyl)glutathione dehydrogenase / alcohol dehydrogenase: frmA; alcohol dehydrogenase: AS4_25490.
* Chloroacetic acid <=> Chloroacetaldehyde. Chloroacetaldehyde + NAD+ + H2O <=> Chloroacetic acid + NADH + H+ (R05286, EC 1.2.1.3). Catalysed by aldehyde dehydrogenase (NAD+): AS4_21680, pcd.
* Adipyl-CoA <=> 5-Carboxy-2-pentenoyl-CoA. Adipyl-CoA + FAD <=> 5-Carboxy-2-pentenoyl-CoA + FADH2 (R06943, EC 1.3.99.-). Catalysed by acyl-CoA dehydrogenase: dcaA (AS4_15830), dcaA (AS4_15940).
* cis-2-Chloro-4-carboxymethylenebut-2-en-1,4-olide <=> 2-Chloromaleylacetate. cis-2-Chloro-4-carboxymethylenebut-2-en-1,4-olide + H2O <=> 2-Chloromaleylacetate (R05511, EC 3.1.1.45). Catalysed by carboxymethylenebutenolidase: AS4_15210.
* (R,R)-Tartaric acid <=> 2-Hydroxy-3-oxosuccinate. (R,R)-Tartaric acid + NAD+ <=> 2-Hydroxy-3-oxosuccinate + NADH + H+ (R06180, EC 1.1.1.93). Catalysed by tartrate dehydrogenase/decarboxylase / D-malate dehydrogenase: dmlA.
* 1-(1-Alkenyl)-sn-glycero-3-phosphoethanolamine <=> O-1-Alk-1-enyl-2-acyl-sn-glycero-3-phosphoethanolamine. O-1-Alk-1-enyl-2-acyl-sn-glycero-3-phosphoethanolamine + H2O <=> 1-(1-Alkenyl)-sn-glycero-3-phosphoethanolamine + Carboxylate (R07379, EC 3.1.1.4). Catalysed by phospholipase A1/A2: AS4_24600.
* 2-Fluorobenzoate <=> 2-Fluorocyclohexadiene-cis,cis-1,2-diol-1-carboxylate. 2-Fluorobenzoate + NADH + H+ + Oxygen <=> 2-Fluorocyclohexadiene-cis,cis-1,2-diol-1-carboxylate + NAD+ (R08100, EC 1.14.12.10). Catalysed by benzoate/toluate 1,2-dioxygenase subunit alpha: benA; benzoate/toluate 1,2-dioxygenase subunit beta: benB; benzoate/toluate 1,2-dioxygenase reductase component: benC.
* 3-Fluorobenzoate <=> 5-Fluorocyclohexadiene-cis,cis-1,2-diol-1-carboxylate. 3-Fluorobenzoate + NADH + H+ + Oxygen <=> 5-Fluorocyclohexadiene-cis,cis-1,2-diol-1-carboxylate + NAD+ (R08109, EC 1.14.12.10). Catalysed by benzoate/toluate 1,2-dioxygenase subunit alpha: benA; benzoate/toluate 1,2-dioxygenase subunit beta: benB; benzoate/toluate 1,2-dioxygenase reductase component: benC.
* 5-Fluorocyclohexadiene-cis,cis-1,2-diol-1-carboxylate <=> 4-Fluorocatechol. 5-Fluorocyclohexadiene-cis,cis-1,2-diol-1-carboxylate + NAD+ <=> 4-Fluorocatechol + NADH + CO2 + H+ (R08112, EC 1.3.1.25). Catalysed by dihydroxycyclohexadiene carboxylate dehydrogenase: benD.
* 4-Fluorocatechol <=> 3-Fluoro-cis,cis-muconate. 4-Fluorocatechol + Oxygen <=> 3-Fluoro-cis,cis-muconate (R08115, EC 1.13.11.1). Catalysed by catechol 1,2-dioxygenase: catA.
* 3-Fluoro-cis,cis-muconate <=> 4-Fluoromuconolactone (R08116, EC 5.5.1.1). Catalysed by muconate cycloisomerase: catB.
* 4-Fluoromuconolactone <=> 2-Maleylacetate. 4-Fluoromuconolactone + H2O <=> 2-Maleylacetate + Hydrofluoric acid (R08121, EC 3.1.1.45). Catalysed by carboxymethylenebutenolidase: AS4_15210.
* 4-Fluorobenzoate <=> 4-Fluorocyclohexadiene-cis,cis-1,2-diol-1-carboxylate. 4-Fluorobenzoate + NADH + H+ + Oxygen <=> 4-Fluorocyclohexadiene-cis,cis-1,2-diol-1-carboxylate + NAD+ (R08110, EC 1.14.12.10). Catalysed by benzoate/toluate 1,2-dioxygenase subunit alpha: benA; benzoate/toluate 1,2-dioxygenase subunit beta: benB; benzoate/toluate 1,2-dioxygenase reductase component: benC.
* 4-Fluorocyclohexadiene-cis,cis-1,2-diol-1-carboxylate <=> 4-Fluorocatechol. 4-Fluorocyclohexadiene-cis,cis-1,2-diol-1-carboxylate + NAD+ <=> 4-Fluorocatechol + NADH + CO2 + H+ (R08113, EC 1.3.1.25). Catalysed by dihydroxycyclohexadiene carboxylate dehydrogenase: benD.
* FADH2 <=> FAD. FADH2 + NAD+ <=> FAD + NADH + H+ (R09748, EC 1.5.1.36). Catalysed by flavin-dependent trigonelline monooxygenase, reductase component: AS4_34440; 4-hydroxyphenylacetate 3-hydroxylase, reductase component: AS4_15440.
* Reduced riboflavin <=> Riboflavin. Reduced riboflavin + NAD+ <=> Riboflavin + NADH + H+ (R09750, EC 1.5.1.36). Catalysed by 4-hydroxyphenylacetate 3-hydroxylase, reductase component: AS4_15440.
* (S)-2-Aminobutanoate <=> 2-Oxobutanoate. (S)-2-Aminobutanoate + 2-Oxoglutarate <=> 2-Oxobutanoate + L-Glutamate (R10991, EC 2.6.1.42). Catalysed by branched-chain amino acid aminotransferase: ilvE.
* (S)-2-Aminobutanoate <=> gamma-L-Glutamyl-L-2-aminobutyrate. ATP + L-Glutamate + (S)-2-Aminobutanoate <=> ADP + Orthophosphate + gamma-L-Glutamyl-L-2-aminobutyrate (R10993, EC 6.3.2.2). Catalysed by glutamate---cysteine ligase: gshA.
* gamma-L-Glutamyl-L-2-aminobutyrate <=> Ophthalmate. ATP + gamma-L-Glutamyl-L-2-aminobutyrate + Glycine <=> ADP + Orthophosphate + Ophthalmate (R10994, EC 6.3.2.3). Catalysed by glutathione synthase: gshB.
* H. pylori KDO2-lipid IVA <=> Stearoyl-KDO2-lipid IVA. Octadecanoyl-[acyl-carrier protein] + H. pylori KDO2-lipid IVA <=> Stearoyl-KDO2-lipid IVA + Acyl-carrier protein (R12193, EC 2.3.1.-). Catalysed by Kdo2-lipid IVA lauroyltransferase/acyltransferase: htrB, AS4_06800, AS4_13940.
* 2-Aminoethylphosphonate <=> Phosphonoacetaldehyde. 2-Aminoethylphosphonate + Oxygen + H2O <=> Phosphonoacetaldehyde + Ammonia + Hydrogen peroxide (R13389, EC 1.5.3.27). Catalysed by 2-(methylaminoethyl)phosphonate oxidase: AS4_30490.
* Acyl-[acyl-carrier protein] + Malonyl-[acyl-carrier protein] <=> 3-Oxoacyl-[acyl-carrier protein] + CO2 + Acyl-carrier protein (R02768, EC 2.3.1.41). Catalysed by 3-oxoacyl-[acyl-carrier-protein] synthase I: fabB.

[Other genes on the map]
* AS4_11130: fatty acid desaturase [K00507; EC 1.14.19.1]
* AS4_37720: putative fatty acid desaturase [K00507; EC 1.14.19.1]
* atpB (AS4_41830): ATP synthase subunit a [K02108]
* atpF (AS4_41810): ATP synthase subunit b [K02109]
* atpH (AS4_41820): ATP synthase subunit c [K02110]
* atpA (AS4_41790): ATP synthase subunit alpha [K02111; EC 7.1.2.2, 7.2.2.1]
* atpB (AS4_41770): ATP synthase subunit beta [K02112; EC 7.1.2.2, 7.2.2.1]
* atpD (AS4_41800): ATP synthase subunit delta [K02113]
* atpC (AS4_41760): ATP synthase epsilon chain [K02114]
* atpG (AS4_41780): ATP synthase gamma chain [K02115]
* cyoC (AS4_26430): cytochrome o ubiquinol oxidase subunit III [K02299]
* cyoD (AS4_26440): cytochrome o ubiquinol oxidase subunit IV [K02300]
* ftsI (AS4_40480): peptidoglycan synthase [K03587; EC 3.4.16.4]
* mtgA (AS4_32690): monofunctional biosynthetic peptidoglycan transglycosylase [K03814; EC 2.4.99.28]
* vanA (AS4_34520): vanillate O-demethylase oxygenase subunit [K03862; EC 1.14.13.82]
* vanB (AS4_34530): vanillate monooxygenase ferredoxin subunit [K03863]
* AS4_21530: putative oxidoreductase [K03885; EC 1.6.5.9]
* ndh (AS4_30980): NADH dehydrogenase II [K03885; EC 1.6.5.9]
* mrcB (AS4_13390): penicillin-binding protein 1B [K05365; EC 2.4.99.28, 3.4.16.4]
* AS4_40430: putative penicillin-binding protein [K05366; EC 2.4.99.28, 3.4.16.4]
* pbpA (AS4_32010): penicillin-binding protein 2 [K05515; EC 3.4.16.4]
* dacC (AS4_16890): D-alanyl-D-alanine carboxypeptidase [K07258; EC 3.4.16.4]
* AS4_30970: putative D-alanyl-D-alanine carboxypeptidase [K07258; EC 3.4.16.4]
* AS4_38600: hypothetical protein [K29029; EC 5.3.2.2]

[Modules complete in this genome]
* Valine/isoleucine biosynthesis, pyruvate => valine / 2-oxobutanoate => isoleucine (M00019)
* Serine biosynthesis, glycerate-3P => serine (M00020)
* Cysteine biosynthesis, serine => cysteine (M00021)
* Shikimate pathway, phosphoenolpyruvate + erythrose-4P => chorismate (M00022)
* Tryptophan biosynthesis, chorismate => tryptophan (M00023)
* Phenylalanine biosynthesis, chorismate => phenylpyruvate => phenylalanine (M00024)
* Tetrahydrofolate biosynthesis, GTP => THF (M00126)
* Histidine biosynthesis, PRPP => histidine (M00026)
* Ornithine biosynthesis, glutamate => ornithine (M00028)
* De novo purine biosynthesis, PRPP + glutamine => IMP (M00048)
* Adenine ribonucleotide biosynthesis, IMP => ADP,ATP (M00049)
* Guanine ribonucleotide biosynthesis, IMP => GDP,GTP (M00050)
* Pyrimidine ribonucleotide biosynthesis, UMP => UDP/UTP,CDP/CTP (M00052)
* Deoxyribonucleotide biosynthesis, ADP/GDP/CDP/UDP => dATP/dGTP/dCTP/dUTP (M00053)
* Tyrosine biosynthesis, chorismate => arogenate => tyrosine (M00040)
* beta-Oxidation, acyl-CoA synthesis (M00086)
* CMP-KDO biosynthesis, ribulose-5P => CMP-KDO (M00063)
* Histidine degradation, histidine => N-formiminoglutamate => glutamate (M00045)
* NADH:quinone oxidoreductase, prokaryotes (M00144)
* Succinate dehydrogenase, prokaryotes (M00149)
* Citrate cycle, first carbon oxidation, oxaloacetate => 2-oxoglutarate (M00010)
* Citrate cycle, second carbon oxidation, 2-oxoglutarate => oxaloacetate (M00011)
* Glyoxylate cycle (M00012)
* Gluconeogenesis, oxaloacetate => fructose-6P (M00003)
* PRPP biosynthesis, ribose-5P => PRPP (M00005)
* Glutathione biosynthesis, glutamate => glutathione (M00118)
* Pantothenate biosynthesis, valine/L-aspartate => pantothenate (M00119)
* Pentose phosphate pathway, non-oxidative phase, fructose-6P => ribose-5P (M00007)
* Citrate cycle (TCA cycle, Krebs cycle) (M00009)
* Proline biosynthesis, glutamate => proline (M00015)
* Lysine biosynthesis, succinyl-DAP pathway, aspartate => lysine (M00016)
* Threonine biosynthesis, aspartate => homoserine => threonine (M00018)
* Coenzyme A biosynthesis, pantothenate => CoA (M00120)
* Heme biosynthesis, plants and bacteria, glutamate => heme (M00121)
* Biotin biosynthesis, pimeloyl-ACP/CoA => biotin (M00123)
* Betaine biosynthesis, choline => betaine (M00555)
* Cytochrome o ubiquinol oxidase (M00417)
* Benzoate degradation, benzoate => catechol / methylbenzoate => methylcatechol (M00551)
* Anthranilate degradation, anthranilate => catechol (M00637)
* Catechol ortho-cleavage, catechol => 3-oxoadipate (M00568)
* Isoleucine biosynthesis, threonine => 2-oxobutanoate => isoleucine (M00570)
* Pimeloyl-ACP biosynthesis, BioC-BioH pathway, malonyl-ACP => pimeloyl-ACP (M00572)
* F-type ATPase, prokaryotes and chloroplasts (M00157)
* Phosphate acetyltransferase-acetate kinase pathway, acetyl-CoA => acetate (M00579)
* Leucine biosynthesis, 2-oxoisovalerate => 2-oxoisocaproate (M00432)
* Fatty acid biosynthesis, elongation (M00083)
* CAM (Crassulacean acid metabolism), dark (M00168)
* Pyruvate oxidation, pyruvate => acetyl-CoA (M00307)
* beta-Oxidation (M00087)
* Phosphatidylethanolamine (PE) biosynthesis, PA => PS => PE (M00093)
* Arginine biosynthesis, ornithine => arginine (M00844)
* Siroheme biosynthesis, glutamyl-tRNA => siroheme (M00846)
* dTDP-L-Rha biosynthesis, Glc-1P => dTDP-L-Rha (M00793)
* Lipoic acid biosynthesis, plants and bacteria, octanoyl-ACP => dihydrolipoyl-E2/H (M00881)
* Pyrimidine deoxyribonucleotide biosynthesis, UDP => dTTP (M00938)
* Proline degradation, proline => glutamate (M00970)
* UDP-GlcNAc biosynthesis, prokaryotes, Fru-6P => UDP-GlcNAc (M00909)
* Thiamine salvage pathway, HMP/HET => TMP (M00899)
* UDP-MurNAc biosynthesis, Fru-6P => UDP-MurNAc (M00995)
* PreQ1 biosynthesis, GTP => 7-Aminomethyl-7-deazaguanine (M00988)
* UDP-GlcA/GalA biosynthesis, UDP-Glc => UDP-GlcA => UDP-GalA (M00999)
* UDP-MurNAc biosynthesis, anhMurNAc => UDP-MurNAc (M00996)
* Methylcitrate cycle (M00982)
